1261059.4 (emmamglass/Gardnerella_Pangenome): Amino sugar and nucleotide sugar metabolism
Organism: Gardnerella pickettii JCP7659
13 reactions and 11 genes.
The model file names no subsystems; reactions are grouped by the subsystem or pathway that their identifiers have in BiGG, VMH, KEGG or MetaCyc, so a group may be only a fragment of its pathway.
Identifiers like gvg:HMPREF0421_20175 are KEGG genes, often of other species, which seem to stand in for this genome's matching genes.

1. N-Acetyl-D-glucosamine 6-phosphate 2-epimerase (rxn01506_c), EC 5.1.3.9
   N-Acetyl-D-glucosamine 6-phosphate <-> N-Acetylmannosamine 6-phosphate  (cytosol)
   Genes: gvg:HMPREF0421_20175

2. chitobiose N-acetylglucosaminohydrolase (rxn15005_c), EC 3.2.1.52
   Chitobiose + H2O <-> 2 N-Acetyl-beta-D-glucosamine  (cytosol)
   Genes: acel:acsn021_26320 or gdj:Gdia_1396

3. UDP-N-acetylmuramate:NADP+ oxidoreductase (rxn02285_c), EC 1.1.1.158, 1.3.1.98
   UDP-MurNAc + NADP <-> UDP-N-acetylglucosamine enolpyruvate + NADPH + H+  (cytosol)
   Genes: gvh:HMPREF9231_0227

4. UDP-N-acetylmuramate:NADP+ oxidoreductase (rxn02284_c), EC 1.1.1.158, 1.3.1.98
   UDP-MurNAc + NAD <-> NADH + H+ + UDP-N-acetylglucosamine enolpyruvate  (cytosol)
   Genes: gvh:HMPREF9231_0227

5. Udp-4-Deoxy-4-Formamido-L-Arabinose:Undecaprenyl-Phosphate 4-Deoxy-4-Formamido-L-Arabinosyltransferase (rxn07476_c), EC 2.4.2.-, 2.7.8.30
   UDP-L-Ara4FN + H+ + Undecaprenylphosphate <-> Undecaprenyl phosphate alpha-L-Ara4FN + UDP  (cytosol)
   Genes: pmai:CF386_11325

6. [1,4-(N-Acetyl-beta-D-glucosaminyl)]n glycanohydrolase (rxn06152_c), EC 3.2.1.14
   H2O <-> N-Acetyl-D-glucosaminide  (cytosol)
   Genes: roc:HF520_08005

7. [1,4-(N-Acetyl-beta-D-glucosaminyl)]n glycanohydrolase (rxn15160_c), EC 3.2.1.14
   H2O -> N-Acetyl-beta-D-glucosamine  (cytosol)
   Genes: roc:HF520_08005

8. N-Acetyl-D-glucosamine-6-phosphate amidohydrolase (rxn01484_c), EC 3.5.1.25
   H2O + N-Acetyl-D-glucosamine 6-phosphate <-> Acetate + D-Glucosamine phosphate  (cytosol)
   Genes: gvh:HMPREF9231_0061

9. D-Glucosamine-6-Phosphate Aminohydrolase (Ketol Isomerizing) (rxn15061_c), EC 3.5.99.6
   D-Glucosamine phosphate + H2O <-> 6-O-phosphonato-beta-D-fructofuranose + NH3  (cytosol)
   Genes: gvh:HMPREF9231_0060

10. Phosphoglucosamine Mutase (rxn32450_c), EC 5.4.2.10
   D-Glucosamine phosphate <-> D-Glucosamine1-phosphate  (cytosol)
   Genes: gvg:HMPREF0421_20430

11. Glucosamine-1-Phosphate N-Acetyltransferase (rxn30020_c), EC 2.3.1.157
   Acetyl-CoA + D-Glucosamine1-phosphate -> CoA + H+ + N-Acetyl-D-glucosamine1-phosphate  (cytosol)
   Genes: gvh:HMPREF9231_0599

12. Udp-N-Acetylglucosamine Diphosphorylase (rxn30068_c), EC 2.7.7.23
   N-Acetyl-D-glucosamine1-phosphate + UTP <-> UDP-N-acetylglucosamine + PPi  (cytosol)
   Genes: gvh:HMPREF9231_0599

13. Phosphoenolpyruvate:Udp-N-Acetyl-D-Glucosamine 1-Carboxyvinyl-Transferase (rxn00461_c), EC 2.5.1.7
   Phosphoenolpyruvate + UDP-N-acetylglucosamine -> UDP-N-acetylglucosamine enolpyruvate + Phosphate  (cytosol)
   Genes: gvh:HMPREF9231_1225